A KEGG organism pathway
Organism: Buchnera aphidicola Ak (Acyrthosiphon kondoi) (Prokaryotes > Bacteria > Enterobacteria > Buchnera)
Projected from a reference pathway through KEGG orthologs, so not all of it need apply to this organism.

## Reactions
  2-Oxo-3-hydroxy-4-phosphobutanoate <=> O-Phospho-4-hydroxy-L-threonine. O-Phospho-4-hydroxy-L-threonine + 2-Oxoglutarate <=> 2-Oxo-3-hydroxy-4-phosphobutanoate + L-Glutamate (R05085, EC 2.6.1.52). Catalysed by phosphoserine aminotransferase: serC (BAKON_314).
  O-Phospho-4-hydroxy-L-threonine => 4-Hydroxy-L-threonine. O-Phospho-4-hydroxy-L-threonine + H2O <=> 4-Hydroxy-L-threonine + Orthophosphate (R05086, EC 4.2.3.1). Catalysed by threonine synthase: thrC (BAKON_193).

Name of this pathway: Vitamin B6 metabolism - Buchnera aphidicola Ak (Acyrthosiphon kondoi)
KEGG pathway bak00750
Class: Metabolism > Metabolism of cofactors and vitamins
